One subsystem of AGORA2 Salmonella enterica subsp enterica serovar Agona str 18 H 07, a genome-scale metabolic model of Salmonella enterica subsp enterica serovar Agona str 18 H 07, version 2.01: 3 reactions and 2 genes.

1. 6, 7-Dihydropteridine Reductase, EC 1.5.1.34
   6,7-dihydrobiopterin + proton + Nicotinamide adenine dinucleotide - reduced → Nicotinamide adenine dinucleotide + 5,6,7,8-tetrahydrobiopterin  (cytosol)
   Genes: SA18_RS10135

2. GTP Cyclohydrolase I, EC 3.5.4.16
   GTP + Water → 7,8-dihydroneopterin 3-triphosphate(4-) + Formate + proton  (cytosol)
   Genes: 1265644.3.2496_1.peg

3. NADPH:6, 7-Dihydropteridine Oxidoreductase Ec:1.5.1.34
   6,7-dihydrobiopterin + proton + Nicotinamide adenine dinucleotide phosphate - reduced → Nicotinamide adenine dinucleotide phosphate + 5,6,7,8-tetrahydrobiopterin  (cytosol)
   Genes: SA18_RS10135

Genes: SA18_RS10135, 1265644.3.2496_1.peg

Subsystem: Tetrahydrobiopterin metabolism